MAGs_co_1366 (ParkinsonLab/ChickenGIT_modeling): adenine and adenosine salvage III
Organism: an organism or community that the file does not name
13 reactions and 2 genes.

- H2O + H+ + Adenosine → NH3 + Inosine in the cytosol. Adenosine aminohydrolase (EC 3.5.4.4), no gene assigned.
- Phosphate + Inosine ⇌ Ribose 1-phosphate + HYXN in the cytosol. inosine:phosphate alpha-D-ribosyltransferase (EC 2.4.2.1), encoded by MAGs_co_1366_fna36_5173_5925.
- Phosphate + Deoxyinosine ⇌ deoxyribose-1-phosphate + HYXN in the cytosol. Deoxyinosine:orthophosphate ribosyltransferase (EC 2.4.2.2, 2.4.2.4), encoded by MAGs_co_1366_fna36_5173_5925 or MAGs_co_1366_fna36_6679_7962.
- Phosphate + Deoxyguanosine ⇌ deoxyribose-1-phosphate + Guanine in the cytosol. Deoxyguanosine:orthophosphate ribosyltransferase (EC 2.4.2.2, 2.4.2.4), encoded by MAGs_co_1366_fna36_5173_5925 or MAGs_co_1366_fna36_6679_7962.
- Phosphate + Guanosine ⇌ Ribose 1-phosphate + Guanine in the cytosol. guanosine:phosphate alpha-D-ribosyltransferase (EC 2.4.2.1), encoded by MAGs_co_1366_fna36_5173_5925.
- Phosphate + Adenosine ⇌ Ribose 1-phosphate + Adenine in the cytosol. Adenosine:phosphate alpha-D-ribosyltransferase (EC 2.4.2.1), encoded by MAGs_co_1366_fna36_5173_5925.
- Phosphate + Deoxyadenosine ⇌ Adenine + deoxyribose-1-phosphate in the cytosol. Deoxyadenosine:orthophosphate ribosyltransferase (EC 2.4.2.1), encoded by MAGs_co_1366_fna36_5173_5925.
- Phosphate + Deoxyuridine ⇌ deoxyribose-1-phosphate + Uracil in the cytosol. deoxyuridine:orthophosphate 2-deoxy-D-ribosyltransferase (EC 2.4.2.2, 2.4.2.4), encoded by MAGs_co_1366_fna36_5173_5925 or MAGs_co_1366_fna36_6679_7962.
- Phosphate + Nebularine ⇌ Ribose 1-phosphate + Purine in the cytosol. purine-nucleoside:phosphate ribosyltransferase (EC 2.4.2.1), encoded by MAGs_co_1366_fna36_5173_5925.
- Phosphate + N-Ribosylnicotinamide → H+ + Ribose 1-phosphate + Nicotinamide in the cytosol. N-Ribosylnicotinamide:orthophosphate ribosyltransferase (EC 2.4.2.1), encoded by MAGs_co_1366_fna36_5173_5925.
- Phosphate + Nicotinate D-ribonucleoside → H+ + Ribose 1-phosphate + Niacin in the cytosol. Nicotinate D-ribonucleoside:orthophosphate ribosyltransferase (EC 2.4.2.1), encoded by MAGs_co_1366_fna36_5173_5925.
- Phosphate + Xanthosine → Ribose 1-phosphate + XAN in the cytosol. Xanthosine:orthophosphate ribosyltransferase (EC 2.4.2.1), encoded by MAGs_co_1366_fna36_5173_5925.
- H2O + H+ + Deoxyadenosine → NH3 + Deoxyinosine in the cytosol. Deoxyadenosine aminohydrolase (EC 3.5.4.4), no gene assigned.